SRR9275106.asm1 (Gibbons-Lab/2021_microbiome_course_data): Cofactor and Prosthetic Group Metabolism
Organism: an organism or community that the file does not name
18 reactions and 15 genes.
The model file names no subsystems; reactions are grouped by the subsystem or pathway that their identifiers have in BiGG, VMH, KEGG or MetaCyc, so a group may be only a fragment of its pathway.

- 2-Amino-4-hydroxy-6-(erythro-1,2,3-trihydroxypropyl)dihydropteridine triphosphate + 3 H2O → Dihydroneopterin + 2 H+ + 3 Phosphate in the cytosol. Alkaline phosphatase (Dihydroneopterin), encoded by k141_53_39.
- 4-(cytidine 5'-diphospho)-2-C-methyl-D-erythritol + ATP → 2-phospho-4-(cytidine 5'-diphospho)-2-C-methyl-D-erythritol + ADP + H+ in the cytosol. 4-(cytidine 5'-diphospho)-2-C-methyl-D-erythritol kinase, encoded by k141_0_41.
- ATP + Dephospho-CoA → ADP + CoA + H+ in the cytosol. Dephospho-CoA kinase, encoded by k141_51_158.
- GTP + 3 H2O → 2 5 Diamino 6 hydroxy 4 5 phosphoribosylamino pyrimidine + Formate + 2 H+ + Diphosphate in the cytosol. GTP cyclohydrolase II, no gene assigned.
- ATP + GTP → AMP + Guanosine 3'-diphosphate 5'-triphosphate + H+ in the cytosol. ATP:GTP 3'-diphosphotransferase (EC 2.7.6.5), encoded by k141_63_181 or k141_63_209.
- 4-Amino-5-hydroxymethyl-2-methylpyrimidine + ATP → 4-Amino-2-methyl-5-phosphomethylpyrimidine + ADP + H+ in the cytosol. Hydroxymethylpyrimidine kinase (ATP), encoded by k141_63_45.
- ATP + H+ + Lipoate → Lipoyl-AMP + Diphosphate in the cytosol. Lipoate-ATP adenylate transferase, encoded by k141_70_25.
- ATP + NAD+ → ADP + NADP+ + H+ in the cytosol. NAD kinase, encoded by k141_59_186.
- D-4'-Phosphopantothenate + CTP + L-Cysteine → N-((R)-4-Phosphopantothenoyl)-L-cysteine + CMP + Diphosphate + H+ in the cytosol. Phosphopantothenate-cysteine ligase, encoded by k141_69_74.
- ATP + Riboflavin C17H20N4O6 → ADP + FMN C17H19N4O9P + H+ in the cytosol. Riboflavin kinase, encoded by k141_65_185.
- ATP + FMN C17H19N4O9P + H+ → FAD + Diphosphate in the cytosol. FMN adenylyltransferase, encoded by k141_65_185.
- 4-(1-D-Ribitylamino)-5-aminouracil + 3,4-dihydroxy-2-butanone 4-phosphate → 6,7-Dimethyl-8-(1-D-ribityl)lumazine + 2 H2O + Phosphate in the cytosol. Riboflavin synthase, no gene assigned.
- Fe2+ + Staphyloferrin A ⇌ Iron bound extracellular staphyloferrin A in the extracellular space. Staphyloferrin A Mediated Iron Acquisition, encoded by k141_63_172.
- Fe2+ + Staphyloferrin B ⇌ Iron bound extracellular staphyloferrin B in the extracellular space. Staphyloferrin B Mediated Iron Acquisition, encoded by k141_63_172.
- Hydrogen peroxide + Reduced thioredoxin → 2 H2O + Oxidized thioredoxin in the cytosol. Hydrogen peroxide reductase (thioredoxin) (EC 1.11.1.15, 1.11.1.16), encoded by k141_59_177 or k141_70_13.
- GcvH N6-(lipoyl)lysine + Glycine + H+ → CO2 + S-Aminomethyldihydrolipoylprotein (gcvH) in the cytosol. Glycine-cleavage complex, encoded by k141_70_18.
- S-Aminomethyldihydrolipoylprotein (gcvH) + 5,6,7,8-Tetrahydrofolate → Dihydrolipolprotein (gcvH) + 5,10-Methylenetetrahydrofolate + Ammonium in the cytosol. Glycine cleavage complex, encoded by k141_70_18.
- Dihydrolipolprotein (gcvH) + NAD+ ⇌ GcvH N6-(lipoyl)lysine + H+ + NADH in the cytosol. Glycine-cleavage complex, encoded by k141_59_221 and k141_70_18.